ecModel (SysBioChalmers/EnzymeConstrained_humanModels): Folate metabolism
Organism: Homo sapiens
124 reactions and 31 genes.

reaction | equation | compartment | EC | gene rule | PMID
arm_HMR_4656: (arm) | folate + NADPH -> pmet_HMR_4656 | mitochondria | - | DHFR2 or DHFR | -
HMR_4656No1: (No1) | 5.4466e-06 prot_Q86XF0 [extracellular] + pmet_HMR_4656 [mitochondria] -> dihydrofolate [mitochondria] + NADP+ [mitochondria] | several | - | DHFR2 | -
arm_HMR_4335: (arm) | dihydrofolate + H+ + NADPH -> pmet_HMR_4335 | mitochondria | - | DHFR2 or DHFR | -
HMR_4335No1: (No1) | 5.4466e-06 prot_Q86XF0 [extracellular] + pmet_HMR_4335 [mitochondria] -> NADP+ [mitochondria] + THF [mitochondria] | several | - | DHFR2 | -
HMR_3923No1: (No1) | glycine [mitochondria] + NAD+ [mitochondria] + THF [mitochondria] + 4.8393e-07 prot_P09622 [extracellular] + 4.8393e-07 prot_P23378 [extracellular] + 4.8393e-07 prot_P23434 [extracellular] + 4.8393e-07 prot_P48728 [extracellular] -> 5,10-methylene-THF [mitochondria] + CO2 [mitochondria] + H+ [mitochondria] + NADH [mitochondria] + NH3 [mitochondria] | several | - | DLD and GCSH and AMT and GLDC | -
arm_HMR_4440_REV: (reversible) (arm) | 5,10-methylene-THF + NAD+ -> pmet_HMR_4440_REV | mitochondria | - | MTHFD2 or PRPF31 or MTHFD2L or ENSG00000274144 or ENSG00000274651 or ENSG00000274894 or ENSG00000275117 or ENSG00000275885 or ENSG00000276421 or ENSG00000277154 or ENSG00000277707 or ENSG00000277953 | -
HMR_4440_REVNo1: (reversible) (No1) | 2.073e-06 prot_P13995 [extracellular] + pmet_HMR_4440_REV [mitochondria] -> 5,10-methenyl-THF [mitochondria] + NADH [mitochondria] | several | - | MTHFD2 | -
arm_HMR_4440: (arm) | 5,10-methenyl-THF + NADH -> pmet_HMR_4440 | mitochondria | - | MTHFD2 or PRPF31 or MTHFD2L or ENSG00000274144 or ENSG00000274651 or ENSG00000274894 or ENSG00000275117 or ENSG00000275885 or ENSG00000276421 or ENSG00000277154 or ENSG00000277707 or ENSG00000277953 | -
HMR_4440No1: (No1) | 2.073e-06 prot_P13995 [extracellular] + pmet_HMR_4440 [mitochondria] -> 5,10-methylene-THF [mitochondria] + NAD+ [mitochondria] | several | - | MTHFD2 | -
arm_HMR_4444_REV: (reversible) (arm) | 5,10-methylene-THF + NADP+ -> pmet_HMR_4444_REV | mitochondria | - | MTHFD2 or MTHFD1 or MTHFD1L | -
HMR_4444_REVNo1: (reversible) (No1) | 2.073e-06 prot_P13995 [extracellular] + pmet_HMR_4444_REV [mitochondria] -> 5,10-methenyl-THF [mitochondria] + NADPH [mitochondria] | several | - | MTHFD2 | -
arm_HMR_4444: (arm) | 5,10-methenyl-THF + NADPH -> pmet_HMR_4444 | mitochondria | - | MTHFD2 or MTHFD1 or MTHFD1L | -
HMR_4444No1: (No1) | 2.073e-06 prot_P13995 [extracellular] + pmet_HMR_4444 [mitochondria] -> 5,10-methylene-THF [mitochondria] + NADP+ [mitochondria] | several | - | MTHFD2 | -
HMR_4444No2: (No2) | 2.073e-06 prot_P11586 [extracellular] + pmet_HMR_4444 [mitochondria] -> 5,10-methylene-THF [mitochondria] + NADP+ [mitochondria] | several | - | MTHFD1 | -
HMR_4444No3: (No3) | 1.7361e-05 prot_Q6UB35 [extracellular] + pmet_HMR_4444 [mitochondria] -> 5,10-methylene-THF [mitochondria] + NADP+ [mitochondria] | several | - | MTHFD1L | -
HMR_4665No1: (No1) | 5,10-methenyl-THF [mitochondria] + H2O [mitochondria] + 3.0899e-07 prot_P09622 [extracellular] + 3.0899e-07 prot_P23378 [extracellular] + 3.0899e-07 prot_P23434 [extracellular] + 3.0899e-07 prot_P48728 [extracellular] -> 5-formyl-THF [mitochondria] + H+ [mitochondria] | several | - | DLD and GCSH and AMT and GLDC | -
HMR_4666No1: (No1) | 5-formyl-THF [mitochondria] + ATP [mitochondria] + 0.00027778 prot_P49914 [extracellular] -> 5,10-methenyl-THF [mitochondria] + ADP [mitochondria] + Pi [mitochondria] | several | - | MTHFS | -
arm_HMR_4505_REV: (reversible) (arm) | 5,10-methenyl-THF + H2O -> pmet_HMR_4505_REV | mitochondria | - | MTHFD2 or MTHFD1L or MTHFD2L | -
HMR_4505_REVNo1: (reversible) (No1) | 2.073e-06 prot_P13995 [extracellular] + pmet_HMR_4505_REV [mitochondria] -> 10-formyl-THF [mitochondria] + H+ [mitochondria] | several | - | MTHFD2 | -
arm_HMR_4505: (arm) | 10-formyl-THF + H+ -> pmet_HMR_4505 | mitochondria | - | MTHFD2 or MTHFD1L or MTHFD2L | -
HMR_4505No1: (No1) | 2.073e-06 prot_P13995 [extracellular] + pmet_HMR_4505 [mitochondria] -> 5,10-methenyl-THF [mitochondria] + H2O [mitochondria] | several | - | MTHFD2 | -
HMR_4505No2: (No2) | 1.7361e-05 prot_Q6UB35 [extracellular] + pmet_HMR_4505 [mitochondria] -> 5,10-methenyl-THF [mitochondria] + H2O [mitochondria] | several | - | MTHFD1L | -
HMR_4505No3: (No3) | 2.073e-06 prot_Q9H903 [extracellular] + pmet_HMR_4505 [mitochondria] -> 5,10-methenyl-THF [mitochondria] + H2O [mitochondria] | several | - | MTHFD2L | -
HMR_7909No1: (No1) | 10-formyl-THF [mitochondria] + 4 ATP [mitochondria] + 4 glutamate [mitochondria] + 0.00023742 prot_Q05932 [extracellular] -> 10-formyl-THF-glu(5) [mitochondria] + 4 ADP [mitochondria] + 4 H+ [mitochondria] + 4 Pi [mitochondria] | several | - | FPGS | -
HMR_7911No1: (No1) | 10-formyl-THF-glu(5) [mitochondria] + ATP [mitochondria] + glutamate [mitochondria] + 0.00023742 prot_Q05932 [extracellular] -> 10-formyl-THF-glu(6) [mitochondria] + ADP [mitochondria] + H+ [mitochondria] + Pi [mitochondria] | several | - | FPGS | -
HMR_7913No1: (No1) | 10-formyl-THF-glu(6) [mitochondria] + ATP [mitochondria] + glutamate [mitochondria] + 0.00023742 prot_Q05932 [extracellular] -> 10-formyl-THF-glu(7) [mitochondria] + ADP [mitochondria] + H+ [mitochondria] + Pi [mitochondria] | several | - | FPGS | -
HMR_4505_REVNo2: (reversible) (No2) | 1.7361e-05 prot_Q6UB35 [extracellular] + pmet_HMR_4505_REV [mitochondria] -> 10-formyl-THF [mitochondria] + H+ [mitochondria] | several | - | MTHFD1L | -
HMR_4505_REVNo3: (reversible) (No3) | 2.073e-06 prot_Q9H903 [extracellular] + pmet_HMR_4505_REV [mitochondria] -> 10-formyl-THF [mitochondria] + H+ [mitochondria] | several | - | MTHFD2L | -
HMR_4444_REVNo2: (reversible) (No2) | 2.7778e-05 prot_P11586 [extracellular] + pmet_HMR_4444_REV [mitochondria] -> 5,10-methenyl-THF [mitochondria] + NADPH [mitochondria] | several | - | MTHFD1 | -
HMR_4444_REVNo3: (reversible) (No3) | 1.7361e-05 prot_Q6UB35 [extracellular] + pmet_HMR_4444_REV [mitochondria] -> 5,10-methenyl-THF [mitochondria] + NADPH [mitochondria] | several | - | MTHFD1L | -
HMR_4440No2: (No2) | pmet_HMR_4440 [mitochondria] + 2.073e-06 prot_Q8WWY3 [extracellular] -> 5,10-methylene-THF [mitochondria] + NAD+ [mitochondria] | several | - | PRPF31 | -
HMR_4440No3: (No3) | 2.073e-06 prot_Q9H903 [extracellular] + pmet_HMR_4440 [mitochondria] -> 5,10-methylene-THF [mitochondria] + NAD+ [mitochondria] | several | - | MTHFD2L | -
HMR_4440_REVNo2: (reversible) (No2) | 2.073e-06 prot_Q8WWY3 [extracellular] + pmet_HMR_4440_REV [mitochondria] -> 5,10-methenyl-THF [mitochondria] + NADH [mitochondria] | several | - | PRPF31 | -
HMR_4440_REVNo3: (reversible) (No3) | 2.073e-06 prot_Q9H903 [extracellular] + pmet_HMR_4440_REV [mitochondria] -> 5,10-methenyl-THF [mitochondria] + NADH [mitochondria] | several | - | MTHFD2L | -
arm_HMR_4340: (arm) | ATP + formate + THF -> pmet_HMR_4340 | mitochondria | - | MTHFD2 or MTHFD1L or MTHFD2L | -
HMR_4340No1: (No1) | pmet_HMR_4340 [mitochondria] + 2.073e-06 prot_P13995 [extracellular] -> 10-formyl-THF [mitochondria] + ADP [mitochondria] + Pi [mitochondria] | several | - | MTHFD2 | -
HMR_4340No2: (No2) | pmet_HMR_4340 [mitochondria] + 4.5687e-05 prot_Q6UB35 [extracellular] -> 10-formyl-THF [mitochondria] + ADP [mitochondria] + Pi [mitochondria] | several | - | MTHFD1L | -
HMR_4340No3: (No3) | pmet_HMR_4340 [mitochondria] + 2.073e-06 prot_Q9H903 [extracellular] -> 10-formyl-THF [mitochondria] + ADP [mitochondria] + Pi [mitochondria] | several | - | MTHFD2L | -
HMR_8115No1: (No1) | 4 ATP [mitochondria] + 4 glutamate [mitochondria] + THF [mitochondria] + 0.00023742 prot_Q05932 [extracellular] -> 4 ADP [mitochondria] + 4 H+ [mitochondria] + pentaglutamyl-folate(THF) [mitochondria] + 4 Pi [mitochondria] | several | - | FPGS | -
HMR_8116No1: (No1) | ATP [mitochondria] + glutamate [mitochondria] + pentaglutamyl-folate(THF) [mitochondria] + 0.00023742 prot_Q05932 [extracellular] -> ADP [mitochondria] + H+ [mitochondria] + hexaglutamyl-folate(THF) [mitochondria] + Pi [mitochondria] | several | - | FPGS | -
HMR_8117No1: (No1) | ATP [mitochondria] + glutamate [mitochondria] + hexaglutamyl-folate(THF) [mitochondria] + 0.00023742 prot_Q05932 [extracellular] -> ADP [mitochondria] + H+ [mitochondria] + heptaglutamyl-folate(THF) [mitochondria] + Pi [mitochondria] | several | - | FPGS | -
arm_HMR_4335_REV: (reversible) (arm) | NADP+ + THF -> pmet_HMR_4335_REV | mitochondria | - | DHFR2 or DHFR | -
HMR_4335_REVNo1: (reversible) (No1) | 5.4466e-06 prot_Q86XF0 [extracellular] + pmet_HMR_4335_REV [mitochondria] -> dihydrofolate [mitochondria] + H+ [mitochondria] + NADPH [mitochondria] | several | - | DHFR2 | -
HMR_8112No1: (No1) | 4 ATP [mitochondria] + dihydrofolate [mitochondria] + 4 glutamate [mitochondria] + 0.00023742 prot_Q05932 [extracellular] -> 4 ADP [mitochondria] + 4 H+ [mitochondria] + pentaglutamyl-folate(DHF) [mitochondria] + 4 Pi [mitochondria] | several | - | FPGS | -
HMR_8113No1: (No1) | ATP [mitochondria] + glutamate [mitochondria] + pentaglutamyl-folate(DHF) [mitochondria] + 0.00023742 prot_Q05932 [extracellular] -> ADP [mitochondria] + H+ [mitochondria] + hexaglutamyl-folate(DHF) [mitochondria] + Pi [mitochondria] | several | - | FPGS | -
HMR_8114No1: (No1) | ATP [mitochondria] + glutamate [mitochondria] + hexaglutamyl-folate(DHF) [mitochondria] + 0.00023742 prot_Q05932 [extracellular] -> ADP [mitochondria] + H+ [mitochondria] + heptaglutamyl-folate(DHF) [mitochondria] + Pi [mitochondria] | several | - | FPGS | -
HMR_4335_REVNo2: (reversible) (No2) | 5.4466e-06 prot_P00374 [extracellular] + pmet_HMR_4335_REV [mitochondria] -> dihydrofolate [mitochondria] + H+ [mitochondria] + NADPH [mitochondria] | several | - | DHFR | -
HMR_4335No2: (No2) | 5.4466e-06 prot_P00374 [extracellular] + pmet_HMR_4335 [mitochondria] -> NADP+ [mitochondria] + THF [mitochondria] | several | - | DHFR | -
HMR_4656No2: (No2) | 5.4466e-06 prot_P00374 [extracellular] + pmet_HMR_4656 [mitochondria] -> dihydrofolate [mitochondria] + NADP+ [mitochondria] | several | - | DHFR | -
HMR_9726No1: (No1) | 5-formyl-THF [cytosol] + glutamate [cytosol] + 0.014393 prot_O95954 [extracellular] -> N-formimino-L-glutamate [cytosol] + THF [cytosol] | several | - | FTCD | -
HMR_4338No1: (No1) | ATP [cytosol] + formate [cytosol] + THF [cytosol] + 4.5687e-05 prot_P11586 [extracellular] -> 10-formyl-THF [cytosol] + ADP [cytosol] + Pi [cytosol] | several | - | MTHFD1 | -
arm_HMR_4336: (arm) | 10-formyl-THF + H2O + NADP+ -> pmet_HMR_4336 | cytosol | - | ALDH1L2 or ALDH1L1 | -
HMR_4336No1: (No1) | pmet_HMR_4336 [cytosol] + 0.00027778 prot_Q3SY69 [extracellular] -> CO2 [cytosol] + H+ [cytosol] + NADPH [cytosol] + THF [cytosol] | several | - | ALDH1L2 | -
HMR_8108No1: (No1) | 4 ATP [cytosol] + 4 glutamate [cytosol] + THF [cytosol] + 0.00023742 prot_Q05932 [extracellular] -> 4 ADP [cytosol] + 4 H+ [cytosol] + pentaglutamyl-folate(THF) [cytosol] + 4 Pi [cytosol] | several | - | FPGS | -
HMR_8109No1: (No1) | ATP [cytosol] + glutamate [cytosol] + pentaglutamyl-folate(THF) [cytosol] + 0.00023742 prot_Q05932 [extracellular] -> ADP [cytosol] + H+ [cytosol] + hexaglutamyl-folate(THF) [cytosol] + Pi [cytosol] | several | - | FPGS | -
HMR_8110No1: (No1) | ATP [cytosol] + glutamate [cytosol] + hexaglutamyl-folate(THF) [cytosol] + 0.00023742 prot_Q05932 [extracellular] -> ADP [cytosol] + H+ [cytosol] + heptaglutamyl-folate(THF) [cytosol] + Pi [cytosol] | several | - | FPGS | -
arm_HMR_4332_REV: (reversible) (arm) | NAD+ + THF -> pmet_HMR_4332_REV | cytosol | - | DHFR2 or DHFR | -
HMR_4332_REVNo1: (reversible) (No1) | 5.4466e-06 prot_Q86XF0 [extracellular] + pmet_HMR_4332_REV [cytosol] -> dihydrofolate [cytosol] + H+ [cytosol] + NADH [cytosol] | several | - | DHFR2 | -
arm_HMR_4332: (arm) | dihydrofolate + H+ + NADH -> pmet_HMR_4332 | cytosol | - | DHFR2 or DHFR | -
HMR_4332No1: (No1) | pmet_HMR_4332 [cytosol] + 5.4466e-06 prot_Q86XF0 [extracellular] -> NAD+ [cytosol] + THF [cytosol] | several | - | DHFR2 | -
arm_HMR_4333_REV: (reversible) (arm) | NADP+ + THF -> pmet_HMR_4333_REV | cytosol | - | DHFR2 or DHFR | -
HMR_4333_REVNo1: (reversible) (No1) | 5.4466e-06 prot_Q86XF0 [extracellular] + pmet_HMR_4333_REV [cytosol] -> dihydrofolate [cytosol] + H+ [cytosol] + NADPH [cytosol] | several | - | DHFR2 | -
arm_HMR_4333: (arm) | dihydrofolate + H+ + NADPH -> pmet_HMR_4333 | cytosol | - | DHFR2 or DHFR | -
HMR_4333No1: (No1) | 5.4466e-06 prot_Q86XF0 [extracellular] + pmet_HMR_4333 [cytosol] -> NADP+ [cytosol] + THF [cytosol] | several | - | DHFR2 | -
HMR_4333No2: (No2) | 5.4466e-06 prot_P00374 [extracellular] + pmet_HMR_4333 [cytosol] -> NADP+ [cytosol] + THF [cytosol] | several | - | DHFR | -
HMR_8105No1: (No1) | 4 ATP [cytosol] + dihydrofolate [cytosol] + 4 glutamate [cytosol] + 0.00023742 prot_Q05932 [extracellular] -> 4 ADP [cytosol] + 4 H+ [cytosol] + pentaglutamyl-folate(DHF) [cytosol] + 4 Pi [cytosol] | several | - | FPGS | -
HMR_8106No1: (No1) | ATP [cytosol] + glutamate [cytosol] + pentaglutamyl-folate(DHF) [cytosol] + 0.00023742 prot_Q05932 [extracellular] -> ADP [cytosol] + H+ [cytosol] + hexaglutamyl-folate(DHF) [cytosol] + Pi [cytosol] | several | - | FPGS | -
HMR_8107No1: (No1) | ATP [cytosol] + glutamate [cytosol] + hexaglutamyl-folate(DHF) [cytosol] + 0.00023742 prot_Q05932 [extracellular] -> ADP [cytosol] + H+ [cytosol] + heptaglutamyl-folate(DHF) [cytosol] + Pi [cytosol] | several | - | FPGS | -
arm_HMR_4654_REV: (reversible) (arm) | dihydrofolate + NAD+ -> pmet_HMR_4654_REV | cytosol | - | DHFR2 or DHFR | -
HMR_4654_REVNo1: (reversible) (No1) | 5.4466e-06 prot_Q86XF0 [extracellular] + pmet_HMR_4654_REV [cytosol] -> folate [cytosol] + NADH [cytosol] | several | - | DHFR2 | -
arm_HMR_4654: (arm) | folate + NADH -> pmet_HMR_4654 | cytosol | - | DHFR2 or DHFR | -
HMR_4654No1: (No1) | 0.0002572 prot_Q86XF0 [extracellular] + pmet_HMR_4654 [cytosol] -> dihydrofolate [cytosol] + NAD+ [cytosol] | several | - | DHFR2 | -
arm_HMR_4655_REV: (reversible) (arm) | dihydrofolate + NADP+ -> pmet_HMR_4655_REV | cytosol | - | DHFR2 or DHFR | -
HMR_4655_REVNo1: (reversible) (No1) | 5.4466e-06 prot_Q86XF0 [extracellular] + pmet_HMR_4655_REV [cytosol] -> folate [cytosol] + NADPH [cytosol] | several | - | DHFR2 | -
arm_HMR_4655: (arm) | folate + NADPH -> pmet_HMR_4655 | cytosol | - | DHFR2 or DHFR | -
HMR_4655No1: (No1) | 5.4466e-06 prot_Q86XF0 [extracellular] + pmet_HMR_4655 [cytosol] -> dihydrofolate [cytosol] + NADP+ [cytosol] | several | - | DHFR2 | -
HMR_4655No2: (No2) | 5.4466e-06 prot_P00374 [extracellular] + pmet_HMR_4655 [cytosol] -> dihydrofolate [cytosol] + NADP+ [cytosol] | several | - | DHFR | -
HMR_4655_REVNo2: (reversible) (No2) | 5.4466e-06 prot_P00374 [extracellular] + pmet_HMR_4655_REV [cytosol] -> folate [cytosol] + NADPH [cytosol] | several | - | DHFR | -
HMR_4654No2: (No2) | 0.0002572 prot_P00374 [extracellular] + pmet_HMR_4654 [cytosol] -> dihydrofolate [cytosol] + NAD+ [cytosol] | several | - | DHFR | -
HMR_4654_REVNo2: (reversible) (No2) | 5.4466e-06 prot_P00374 [extracellular] + pmet_HMR_4654_REV [cytosol] -> folate [cytosol] + NADH [cytosol] | several | - | DHFR | -
HMR_4333_REVNo2: (reversible) (No2) | 5.4466e-06 prot_P00374 [extracellular] + pmet_HMR_4333_REV [cytosol] -> dihydrofolate [cytosol] + H+ [cytosol] + NADPH [cytosol] | several | - | DHFR | -
HMR_4332No2: (No2) | pmet_HMR_4332 [cytosol] + 5.4466e-06 prot_P00374 [extracellular] -> NAD+ [cytosol] + THF [cytosol] | several | - | DHFR | -
HMR_4332_REVNo2: (reversible) (No2) | 5.4466e-06 prot_P00374 [extracellular] + pmet_HMR_4332_REV [cytosol] -> dihydrofolate [cytosol] + H+ [cytosol] + NADH [cytosol] | several | - | DHFR | -
HMR_4336No2: (No2) | pmet_HMR_4336 [cytosol] + 0.00027778 prot_O75891 [extracellular] -> CO2 [cytosol] + H+ [cytosol] + NADPH [cytosol] + THF [cytosol] | several | - | ALDH1L1 | -
HMR_4503No1: (No1) | 10-formyl-THF [cytosol] + H+ [cytosol] + 2.073e-06 prot_P11586 [extracellular] -> 5,10-methenyl-THF [cytosol] + H2O [cytosol] | several | - | MTHFD1 | -
HMR_3929No1: (No1) | 5,10-methenyl-THF [cytosol] + NH3 [cytosol] + 0.014393 prot_O95954 [extracellular] -> 5-formiminotetrahydrofolate [cytosol] + H+ [cytosol] | several | - | FTCD | -
HMR_3929_REVNo1: (reversible) (No1) | 5-formiminotetrahydrofolate [cytosol] + H+ [cytosol] + 0.014393 prot_O95954 [extracellular] -> 5,10-methenyl-THF [cytosol] + NH3 [cytosol] | several | - | FTCD | -
HMR_4442No1: (No1) | 5,10-methenyl-THF [cytosol] + NADPH [cytosol] + 2.073e-06 prot_P11586 [extracellular] -> 5,10-methylene-THF [cytosol] + NADP+ [cytosol] | several | - | MTHFD1 | -
HMR_4446No1: (No1) | 5,10-methylene-THF [cytosol] + 2 H+ [cytosol] + NADPH [cytosol] + 1.7361e-06 prot_P42898 [extracellular] -> 5-methyl-THF [cytosol] + NADP+ [cytosol] | several | - | MTHFR | -
HMR_4448No1: (No1) | 5,10-methylene-THF [cytosol] + 2 H+ [cytosol] + NADH [cytosol] + 1.7361e-06 prot_P42898 [extracellular] -> 5-methyl-THF [cytosol] + NAD+ [cytosol] | several | - | MTHFR | -
HMR_4442_REVNo1: (reversible) (No1) | 5,10-methylene-THF [cytosol] + NADP+ [cytosol] + 2.7778e-05 prot_P11586 [extracellular] -> 5,10-methenyl-THF [cytosol] + NADPH [cytosol] | several | - | MTHFD1 | -
HMR_8144No1: (No1) | 5,10-methenyl-THF [cytosol] + NADH [cytosol] + 2.073e-06 prot_P11586 [extracellular] -> 5,10-methylene-THF [cytosol] + NAD+ [cytosol] | several | - | MTHFD1 | -
HMR_8144_REVNo1: (reversible) (No1) | 5,10-methylene-THF [cytosol] + NAD+ [cytosol] + 2.0425e-06 prot_P11586 [extracellular] -> 5,10-methenyl-THF [cytosol] + NADH [cytosol] | several | - | MTHFD1 | -
HMR_4503_REVNo1: (reversible) (No1) | 5,10-methenyl-THF [cytosol] + H2O [cytosol] + 2.073e-06 prot_P11586 [extracellular] -> 10-formyl-THF [cytosol] + H+ [cytosol] | several | - | MTHFD1 | -
HMR_7908No1: (No1) | 10-formyl-THF [cytosol] + 4 ATP [cytosol] + 4 glutamate [cytosol] + 0.00023742 prot_Q05932 [extracellular] -> 10-formyl-THF-glu(5) [cytosol] + 4 ADP [cytosol] + 4 H+ [cytosol] + 4 Pi [cytosol] | several | - | FPGS | -
HMR_7910No1: (No1) | 10-formyl-THF-glu(5) [cytosol] + ATP [cytosol] + glutamate [cytosol] + 0.00023742 prot_Q05932 [extracellular] -> 10-formyl-THF-glu(6) [cytosol] + ADP [cytosol] + H+ [cytosol] + Pi [cytosol] | several | - | FPGS | -
HMR_7912No1: (No1) | 10-formyl-THF-glu(6) [cytosol] + ATP [cytosol] + glutamate [cytosol] + 0.00023742 prot_Q05932 [extracellular] -> 10-formyl-THF-glu(7) [cytosol] + ADP [cytosol] + H+ [cytosol] + Pi [cytosol] | several | - | FPGS | -
HMR_7145No1: (No1) | GTP [cytosol] + H2O [cytosol] + 0.39683 prot_Q9NZB8 [extracellular] -> cPMP [cytosol] + PPi [cytosol] | several | - | MOCS1 | -
HMR_7146No1: (No1) | cPMP [cytosol] + 2 PAPS [cytosol] + 1.213e-06 prot_O96007 [extracellular] -> molybdopterin [cytosol] + 2 PAP [cytosol] | several | - | MOCS2 | -
HMR_7147No1: (No1) | ATP [cytosol] + H+ [cytosol] + molybdopterin [cytosol] + 0.23148 prot_Q9NQX3 [extracellular] -> adenylated molybdopterin [cytosol] + PPi [cytosol] | several | - | GPHN | -
HMR_7922No1: (No1) | 10-formyl-THF-glu(7) + H2O + 5.763e-06 prot_Q92820 -> 10-formyl-THF-glu(6) + glutamate | extracellular | - | GGH | -
HMR_7921No1: (No1) | 10-formyl-THF-glu(6) + H2O + 5.763e-06 prot_Q92820 -> 10-formyl-THF-glu(5) + glutamate | extracellular | - | GGH | -
HMR_7920No1: (No1) | 10-formyl-THF-glu(5) + 4 H2O + 5.763e-06 prot_Q92820 -> 10-formyl-THF + 4 glutamate | extracellular | - | GGH | -
HMR_7925No1: (No1) | 10-formyl-THF-glu(7) [lysosome] + H2O [lysosome] + 5.763e-06 prot_Q92820 [extracellular] -> 10-formyl-THF-glu(6) [lysosome] + glutamate [lysosome] | several | - | GGH | -
HMR_7919No1: (No1) | 10-formyl-THF-glu(6) [lysosome] + H2O [lysosome] + 5.763e-06 prot_Q92820 [extracellular] -> 10-formyl-THF-glu(5) [lysosome] + glutamate [lysosome] | several | - | GGH | -
HMR_7916No1: (No1) | 10-formyl-THF-glu(5) [lysosome] + 4 H2O [lysosome] + 5.763e-06 prot_Q92820 [extracellular] -> 10-formyl-THF [lysosome] + 4 glutamate [lysosome] | several | - | GGH | -
HMR_8139No1: (No1) | H2O + heptaglutamyl-folate(DHF) + 5.763e-06 prot_Q92820 -> glutamate + hexaglutamyl-folate(DHF) | extracellular | - | GGH | -
HMR_8135No1: (No1) | H2O + hexaglutamyl-folate(DHF) + 5.763e-06 prot_Q92820 -> glutamate + pentaglutamyl-folate(DHF) | extracellular | - | GGH | -
HMR_8129No1: (No1) | 4 H2O + pentaglutamyl-folate(DHF) + 5.763e-06 prot_Q92820 -> dihydrofolate + 4 glutamate | extracellular | - | GGH | -
HMR_8140No1: (No1) | H2O [lysosome] + heptaglutamyl-folate(DHF) [lysosome] + 5.763e-06 prot_Q92820 [extracellular] -> glutamate [lysosome] + hexaglutamyl-folate(DHF) [lysosome] | several | - | GGH | -
HMR_8136No1: (No1) | H2O [lysosome] + hexaglutamyl-folate(DHF) [lysosome] + 5.763e-06 prot_Q92820 [extracellular] -> glutamate [lysosome] + pentaglutamyl-folate(DHF) [lysosome] | several | - | GGH | -
HMR_8130No1: (No1) | 4 H2O [lysosome] + pentaglutamyl-folate(DHF) [lysosome] + 5.763e-06 prot_Q92820 [extracellular] -> dihydrofolate [lysosome] + 4 glutamate [lysosome] | several | - | GGH | -
HMR_8141No1: (No1) | H2O + heptaglutamyl-folate(THF) + 5.763e-06 prot_Q92820 -> glutamate + hexaglutamyl-folate(THF) | extracellular | - | GGH | -
HMR_8137No1: (No1) | H2O + hexaglutamyl-folate(THF) + 5.763e-06 prot_Q92820 -> glutamate + pentaglutamyl-folate(THF) | extracellular | - | GGH | -
HMR_8132No1: (No1) | 4 H2O + pentaglutamyl-folate(THF) + 5.763e-06 prot_Q92820 -> 4 glutamate + THF | extracellular | - | GGH | -
HMR_8142No1: (No1) | H2O [lysosome] + heptaglutamyl-folate(THF) [lysosome] + 5.763e-06 prot_Q92820 [extracellular] -> glutamate [lysosome] + hexaglutamyl-folate(THF) [lysosome] | several | - | GGH | -
HMR_8138No1: (No1) | H2O [lysosome] + hexaglutamyl-folate(THF) [lysosome] + 5.763e-06 prot_Q92820 [extracellular] -> glutamate [lysosome] + pentaglutamyl-folate(THF) [lysosome] | several | - | GGH | -
HMR_8133No1: (No1) | 4 H2O [lysosome] + pentaglutamyl-folate(THF) [lysosome] + 5.763e-06 prot_Q92820 [extracellular] -> 4 glutamate [lysosome] + THF [lysosome] | several | - | GGH | -
HMR_8143No1: (No1) | 5-formyl-THF [cytosol] + ATP [cytosol] + 0.00027778 prot_P49914 [extracellular] -> 5,10-methenyl-THF [cytosol] + ADP [cytosol] + Pi [cytosol] | several | - | MTHFS | -
arm_HMR_8758: (arm) | formate + NAD+ -> pmet_HMR_8758 | cytosol | - | ALDH1L2 or ALDH1L1 | -
HMR_8758No1: (No1) | 0.00027778 prot_Q3SY69 [extracellular] + pmet_HMR_8758 [cytosol] -> CO2 [cytosol] + NADH [cytosol] | several | - | ALDH1L2 | -
HMR_8758No2: (No2) | 0.00027778 prot_O75891 [extracellular] + pmet_HMR_8758 [cytosol] -> CO2 [cytosol] + NADH [cytosol] | several | - | ALDH1L1 | -
HMR_3925No1: (No1) | dihydrobiopterin [cytosol] + H+ [cytosol] + NADH [cytosol] + 9.9206e-07 prot_P09417 [extracellular] -> NAD+ [cytosol] + tetrahydrobiopterin [cytosol] | several | - | QDPR | -
HMR_3925_REVNo1: (reversible) (No1) | NAD+ [cytosol] + tetrahydrobiopterin [cytosol] + 1.3889e-06 prot_P09417 [extracellular] -> dihydrobiopterin [cytosol] + H+ [cytosol] + NADH [cytosol] | several | - | QDPR | -